Alanine and Aspartate Metabolism in Escherichia coli str. K-12 substr. MG1655
Subsystem of iML1515_04132017 (SBRG/iML1515_GP), a genome-scale metabolic model of Escherichia coli str. K-12 substr. MG1655. It holds 9 reactions and 13 genes.

1. alanine racemase (ALAR), EC 5.1.1.1
   L-Alanine ⇌ D-Alanine  (cytosol)
   Genes: dadX or alr

2. D-Amino acid dehydrogenase (DAAD), EC 1.4.99.1
   H2O + D-Alanine + FAD → Pyruvate + FADH2 + Ammonium  (cytosol)
   Genes: dadA

3. L-alanine transaminase (ALATA_L), EC 2.6.1.2
   2-Oxoglutarate + L-Alanine ⇌ L-Glutamate + Pyruvate  (cytosol)
   Genes: alaA or alaC

4. aspartate transaminase (ASPTA), EC 2.6.1.1
   2-Oxoglutarate + L-Aspartate ⇌ L-Glutamate + Oxaloacetate  (cytosol)
   Genes: aspC or tyrB

5. L-asparaginase (ASNNpp), EC 3.5.1.1, 3.5.1.38, 3.5.5.4
   L-Asparagine + H2O → L-Aspartate + Ammonium  (periplasm)
   Genes: ansB

6. L-aspartase (ASPT), EC 4.3.1.1
   L-Aspartate → Fumarate + Ammonium  (cytosol)
   Genes: aspA

7. L-asparaginase (ASNN), EC 3.5.1.1, 3.5.1.38, 3.5.5.4
   L-Asparagine + H2O → L-Aspartate + Ammonium  (cytosol)
   Genes: ansA or iaaA

8. asparagine synthetase (ASNS2), EC 6.3.1.1, 6.3.5.4
   ATP + L-Aspartate + Ammonium → L-Asparagine + AMP + Diphosphate + H+  (cytosol)
   Genes: asnA or asnB

9. asparagine synthase (glutamine-hydrolysing) (ASNS1), EC 6.3.5.4
   H2O + ATP + L-Aspartate + L-Glutamine → H+ + L-Asparagine + L-Glutamate + AMP + Diphosphate  (cytosol)
   Genes: asnB

Genes: dadX, alr, alaA, alaC, aspC, tyrB, aspA, ansA, iaaA, asnA, asnB, ansB, dadA